One subsystem of Model Exported from COBRA Toolbox (emilpaulitz/PCM), a genome-scale metabolic model of an organism or community that the file does not name: 307 reactions and 2 genes (part 2 of 3).

- [FA0706] 16:0-acp [Hexadecanoyl-[acyl-carrier-protein]] [chloroplast] + [GL0201] DG(18:3(9Z,12Z,15Z)/18:3(9Z,12Z,15Z)) [chloroplastMembrane] + 0.461925 prot_G00900 [chloroplast] => holo-[acyl-carrier-protein] [chloroplast] + [GL0301] TG(16:0_18:3(9Z,12Z,15Z)_18:3(9Z,12Z,15Z)) [plastoglobuli]. phytyl ester synthase (EC 2.3.1.-), encoded by ATTsu_0_3G35850.
- [FA0706] 16:0-acp [Hexadecanoyl-[acyl-carrier-protein]] [chloroplast] + [GL0201] DG(16:0/16:0) [chloroplastMembrane] + 0.459252 prot_G00261 [chloroplast] => holo-[acyl-carrier-protein] [chloroplast] + [GL0301] TG(16:0/16:0/16:0) [plastoglobuli]. phytyl ester synthase (EC 2.3.1.-), encoded by ATTsu_0_1G50020.
- [FA0706] 16:0-acp [Hexadecanoyl-[acyl-carrier-protein]] [chloroplast] + [GL0201] DG(16:0/16:0) [chloroplastMembrane] + 0.461925 prot_G00900 [chloroplast] => holo-[acyl-carrier-protein] [chloroplast] + [GL0301] TG(16:0/16:0/16:0) [plastoglobuli]. phytyl ester synthase (EC 2.3.1.-), encoded by ATTsu_0_3G35850.
- [FA0705] CoA 16:1(7Z) [cis-hexadec-7-enoyl-CoA] [chloroplastMembrane] + [GL0201] DG(16:0/16:0) [chloroplastMembrane] + 0.459252 prot_G00261 [chloroplast] => CoA [chloroplast] + [GL0301] TG(16:0_16:0_16:1(7Z)) [plastoglobuli]. phytyl ester synthase (EC 2.3.1.-), encoded by ATTsu_0_1G50020.
- [FA0705] CoA 16:1(7Z) [cis-hexadec-7-enoyl-CoA] [chloroplastMembrane] + [GL0201] DG(16:0/16:0) [chloroplastMembrane] + 0.461925 prot_G00900 [chloroplast] => CoA [chloroplast] + [GL0301] TG(16:0_16:0_16:1(7Z)) [plastoglobuli]. phytyl ester synthase (EC 2.3.1.-), encoded by ATTsu_0_3G35850.
- [FA0705] CoA 16:1(7Z) [cis-hexadec-7-enoyl-CoA] [chloroplastMembrane] + [GL0201] DG(16:1(7Z)_16:0) [chloroplastMembrane] + 0.459252 prot_G00261 [chloroplast] => CoA [chloroplast] + [GL0301] TG(16:0_16:1(7Z)_16:1(7Z)) [plastoglobuli]. phytyl ester synthase (EC 2.3.1.-), encoded by ATTsu_0_1G50020.
- [FA0705] CoA 16:1(7Z) [cis-hexadec-7-enoyl-CoA] [chloroplastMembrane] + [GL0201] DG(16:1(7Z)_16:0) [chloroplastMembrane] + 0.461925 prot_G00900 [chloroplast] => CoA [chloroplast] + [GL0301] TG(16:0_16:1(7Z)_16:1(7Z)) [plastoglobuli]. phytyl ester synthase (EC 2.3.1.-), encoded by ATTsu_0_3G35850.
- [FA0705] CoA 16:1(7Z) [cis-hexadec-7-enoyl-CoA] [chloroplastMembrane] + [GL0201] DG(16:1(7Z)/16:1(7Z)) [chloroplastMembrane] + 0.459252 prot_G00261 [chloroplast] => CoA [chloroplast] + [GL0301] TG(16:1(7Z)/16:1(7Z)/16:1(7Z)) [plastoglobuli]. phytyl ester synthase (EC 2.3.1.-), encoded by ATTsu_0_1G50020.
- [FA0705] CoA 16:1(7Z) [cis-hexadec-7-enoyl-CoA] [chloroplastMembrane] + [GL0201] DG(16:1(7Z)/16:1(7Z)) [chloroplastMembrane] + 0.461925 prot_G00900 [chloroplast] => CoA [chloroplast] + [GL0301] TG(16:1(7Z)/16:1(7Z)/16:1(7Z)) [plastoglobuli]. phytyl ester synthase (EC 2.3.1.-), encoded by ATTsu_0_3G35850.
- [FA0705] CoA 16:1(7Z) [cis-hexadec-7-enoyl-CoA] [chloroplastMembrane] + [GL0201] DG(16:1(7Z)_16:2(7Z,10Z)) [chloroplastMembrane] + 0.459252 prot_G00261 [chloroplast] => CoA [chloroplast] + [GL0301] TG(16:1(7Z)_16:1(7Z)_16:2(7Z,10Z)) [plastoglobuli]. phytyl ester synthase (EC 2.3.1.-), encoded by ATTsu_0_1G50020.
- [FA0705] CoA 16:1(7Z) [cis-hexadec-7-enoyl-CoA] [chloroplastMembrane] + [GL0201] DG(16:1(7Z)_16:2(7Z,10Z)) [chloroplastMembrane] + 0.461925 prot_G00900 [chloroplast] => CoA [chloroplast] + [GL0301] TG(16:1(7Z)_16:1(7Z)_16:2(7Z,10Z)) [plastoglobuli]. phytyl ester synthase (EC 2.3.1.-), encoded by ATTsu_0_3G35850.
- [FA0705] CoA 16:1(7Z) [cis-hexadec-7-enoyl-CoA] [chloroplastMembrane] + [GL0201] DG(16:2(7Z,10Z)/16:2(7Z,10Z)) [chloroplastMembrane] + 0.459252 prot_G00261 [chloroplast] => CoA [chloroplast] + [GL0301] TG(16:1(7Z)_16:2(7Z,10Z)_16:2(7Z,10Z)) [plastoglobuli]. phytyl ester synthase (EC 2.3.1.-), encoded by ATTsu_0_1G50020.
- [FA0705] CoA 16:1(7Z) [cis-hexadec-7-enoyl-CoA] [chloroplastMembrane] + [GL0201] DG(16:2(7Z,10Z)/16:2(7Z,10Z)) [chloroplastMembrane] + 0.461925 prot_G00900 [chloroplast] => CoA [chloroplast] + [GL0301] TG(16:1(7Z)_16:2(7Z,10Z)_16:2(7Z,10Z)) [plastoglobuli]. phytyl ester synthase (EC 2.3.1.-), encoded by ATTsu_0_3G35850.
- [FA0705] CoA 16:1(7Z) [cis-hexadec-7-enoyl-CoA] [chloroplastMembrane] + [GL0201] DG(18:1(9Z)/16:0), prokaryotic [chloroplastMembrane] + 0.459252 prot_G00261 [chloroplast] => CoA [chloroplast] + [GL0301] TG(16:0_16:1(7Z)_18:1(9Z)) [plastoglobuli]. phytyl ester synthase (EC 2.3.1.-), encoded by ATTsu_0_1G50020.
- [FA0705] CoA 16:1(7Z) [cis-hexadec-7-enoyl-CoA] [chloroplastMembrane] + [GL0201] DG(18:1(9Z)/16:0), prokaryotic [chloroplastMembrane] + 0.461925 prot_G00900 [chloroplast] => CoA [chloroplast] + [GL0301] TG(16:0_16:1(7Z)_18:1(9Z)) [plastoglobuli]. phytyl ester synthase (EC 2.3.1.-), encoded by ATTsu_0_3G35850.
- [FA0705] CoA 16:1(7Z) [cis-hexadec-7-enoyl-CoA] [chloroplastMembrane] + [GL0201] DG(18:1(9Z)/16:1(7Z)), prokaryotic [chloroplastMembrane] + 0.459252 prot_G00261 [chloroplast] => CoA [chloroplast] + [GL0301] TG(16:1(7Z)_16:1(7Z)_18:1(9Z)) [plastoglobuli]. phytyl ester synthase (EC 2.3.1.-), encoded by ATTsu_0_1G50020.
- [FA0705] CoA 16:1(7Z) [cis-hexadec-7-enoyl-CoA] [chloroplastMembrane] + [GL0201] DG(18:1(9Z)/16:1(7Z)), prokaryotic [chloroplastMembrane] + 0.461925 prot_G00900 [chloroplast] => CoA [chloroplast] + [GL0301] TG(16:1(7Z)_16:1(7Z)_18:1(9Z)) [plastoglobuli]. phytyl ester synthase (EC 2.3.1.-), encoded by ATTsu_0_3G35850.
- [FA0705] CoA 16:1(7Z) [cis-hexadec-7-enoyl-CoA] [chloroplastMembrane] + [GL0201] DG(16:0/18:3(9Z,12Z,15Z)), eukaryotic [chloroplastMembrane] + 0.459252 prot_G00261 [chloroplast] => CoA [chloroplast] + [GL0301] TG(16:0_16:1(7Z)_18:3(9Z,12Z,15Z)) [plastoglobuli]. phytyl ester synthase (EC 2.3.1.-), encoded by ATTsu_0_1G50020.
- [FA0705] CoA 16:1(7Z) [cis-hexadec-7-enoyl-CoA] [chloroplastMembrane] + [GL0201] DG(16:0/18:3(9Z,12Z,15Z)), eukaryotic [chloroplastMembrane] + 0.461925 prot_G00900 [chloroplast] => CoA [chloroplast] + [GL0301] TG(16:0_16:1(7Z)_18:3(9Z,12Z,15Z)) [plastoglobuli]. phytyl ester synthase (EC 2.3.1.-), encoded by ATTsu_0_3G35850.
- [FA0705] CoA 16:1(7Z) [cis-hexadec-7-enoyl-CoA] [chloroplastMembrane] + [GL0201] DG(18:1(9Z)/16:2(7Z,10Z)), prokaryotic [chloroplastMembrane] + 0.459252 prot_G00261 [chloroplast] => CoA [chloroplast] + [GL0301] TG(16:1(7Z)_16:2(7Z,10Z)_18:1(9Z)) [plastoglobuli]. phytyl ester synthase (EC 2.3.1.-), encoded by ATTsu_0_1G50020.
- [FA0705] CoA 16:1(7Z) [cis-hexadec-7-enoyl-CoA] [chloroplastMembrane] + [GL0201] DG(18:1(9Z)/16:2(7Z,10Z)), prokaryotic [chloroplastMembrane] + 0.461925 prot_G00900 [chloroplast] => CoA [chloroplast] + [GL0301] TG(16:1(7Z)_16:2(7Z,10Z)_18:1(9Z)) [plastoglobuli]. phytyl ester synthase (EC 2.3.1.-), encoded by ATTsu_0_3G35850.
- [FA0706] 16:0-acp [Hexadecanoyl-[acyl-carrier-protein]] [chloroplast] + [GL0201] DG(16:1(7Z)_16:0) [chloroplastMembrane] + 0.459252 prot_G00261 [chloroplast] => holo-[acyl-carrier-protein] [chloroplast] + [GL0301] TG(16:0_16:0_16:1(7Z)) [plastoglobuli]. phytyl ester synthase (EC 2.3.1.-), encoded by ATTsu_0_1G50020.
- [FA0706] 16:0-acp [Hexadecanoyl-[acyl-carrier-protein]] [chloroplast] + [GL0201] DG(16:1(7Z)_16:0) [chloroplastMembrane] + 0.461925 prot_G00900 [chloroplast] => holo-[acyl-carrier-protein] [chloroplast] + [GL0301] TG(16:0_16:0_16:1(7Z)) [plastoglobuli]. phytyl ester synthase (EC 2.3.1.-), encoded by ATTsu_0_3G35850.
- [FA0705] CoA 16:1(7Z) [cis-hexadec-7-enoyl-CoA] [chloroplastMembrane] + [GL0201] DG(18:2(9Z,12Z)/16:2(7Z,10Z)), prokaryotic [chloroplastMembrane] + 0.459252 prot_G00261 [chloroplast] => CoA [chloroplast] + [GL0301] TG(16:1(7Z)_16:2(7Z,10Z)_18:2(9Z,12Z)) [plastoglobuli]. phytyl ester synthase (EC 2.3.1.-), encoded by ATTsu_0_1G50020.
- [FA0705] CoA 16:1(7Z) [cis-hexadec-7-enoyl-CoA] [chloroplastMembrane] + [GL0201] DG(18:2(9Z,12Z)/16:2(7Z,10Z)), prokaryotic [chloroplastMembrane] + 0.461925 prot_G00900 [chloroplast] => CoA [chloroplast] + [GL0301] TG(16:1(7Z)_16:2(7Z,10Z)_18:2(9Z,12Z)) [plastoglobuli]. phytyl ester synthase (EC 2.3.1.-), encoded by ATTsu_0_3G35850.
- [FA0705] CoA 16:1(7Z) [cis-hexadec-7-enoyl-CoA] [chloroplastMembrane] + [GL0201] DG(18:2(9Z,12Z)/16:3(7Z,10Z,13Z)), prokaryotic [chloroplastMembrane] + 0.459252 prot_G00261 [chloroplast] => CoA [chloroplast] + [GL0301] TG(16:1(7Z)_16:3(7Z,10Z,13Z)_18:2(9Z,12Z)) [plastoglobuli]. phytyl ester synthase (EC 2.3.1.-), encoded by ATTsu_0_1G50020.
- [FA0705] CoA 16:1(7Z) [cis-hexadec-7-enoyl-CoA] [chloroplastMembrane] + [GL0201] DG(18:2(9Z,12Z)/16:3(7Z,10Z,13Z)), prokaryotic [chloroplastMembrane] + 0.461925 prot_G00900 [chloroplast] => CoA [chloroplast] + [GL0301] TG(16:1(7Z)_16:3(7Z,10Z,13Z)_18:2(9Z,12Z)) [plastoglobuli]. phytyl ester synthase (EC 2.3.1.-), encoded by ATTsu_0_3G35850.
- [FA0705] CoA 16:1(7Z) [cis-hexadec-7-enoyl-CoA] [chloroplastMembrane] + [GL0201] DG(18:3(9Z,12Z,15Z)/16:2(7Z,10Z)), prokaryotic [chloroplastMembrane] + 0.459252 prot_G00261 [chloroplast] => CoA [chloroplast] + [GL0301] TG(16:1(7Z)_16:2(7Z,10Z)_18:3(9Z,12Z,15Z)) [plastoglobuli]. phytyl ester synthase (EC 2.3.1.-), encoded by ATTsu_0_1G50020.
- [FA0705] CoA 16:1(7Z) [cis-hexadec-7-enoyl-CoA] [chloroplastMembrane] + [GL0201] DG(18:3(9Z,12Z,15Z)/16:2(7Z,10Z)), prokaryotic [chloroplastMembrane] + 0.461925 prot_G00900 [chloroplast] => CoA [chloroplast] + [GL0301] TG(16:1(7Z)_16:2(7Z,10Z)_18:3(9Z,12Z,15Z)) [plastoglobuli]. phytyl ester synthase (EC 2.3.1.-), encoded by ATTsu_0_3G35850.
- [FA0705] CoA 16:1(7Z) [cis-hexadec-7-enoyl-CoA] [chloroplastMembrane] + [GL0201] DG(18:3(9Z,12Z,15Z)/16:3(7Z,10Z,13Z)), prokaryotic [chloroplastMembrane] + 0.459252 prot_G00261 [chloroplast] => CoA [chloroplast] + [GL0301] TG(18:3(9Z,12Z,15Z)/16:3(7Z,10Z,13Z)/16:1(7Z)) [plastoglobuli]. phytyl ester synthase (EC 2.3.1.-), encoded by ATTsu_0_1G50020.
- [FA0705] CoA 16:1(7Z) [cis-hexadec-7-enoyl-CoA] [chloroplastMembrane] + [GL0201] DG(18:3(9Z,12Z,15Z)/16:3(7Z,10Z,13Z)), prokaryotic [chloroplastMembrane] + 0.461925 prot_G00900 [chloroplast] => CoA [chloroplast] + [GL0301] TG(18:3(9Z,12Z,15Z)/16:3(7Z,10Z,13Z)/16:1(7Z)) [plastoglobuli]. phytyl ester synthase (EC 2.3.1.-), encoded by ATTsu_0_3G35850.
- [FA0705] CoA 16:1(7Z) [cis-hexadec-7-enoyl-CoA] [chloroplastMembrane] + [GL0201] DG(18:1(9Z)_18:2(9Z,12Z)) [chloroplastMembrane] + 0.459252 prot_G00261 [chloroplast] => CoA [chloroplast] + [GL0301] TG(16:1(7Z)_18:1(9Z)_18:2(9Z,12Z)) [plastoglobuli]. phytyl ester synthase (EC 2.3.1.-), encoded by ATTsu_0_1G50020.
- [FA0705] CoA 16:1(7Z) [cis-hexadec-7-enoyl-CoA] [chloroplastMembrane] + [GL0201] DG(18:1(9Z)_18:2(9Z,12Z)) [chloroplastMembrane] + 0.461925 prot_G00900 [chloroplast] => CoA [chloroplast] + [GL0301] TG(16:1(7Z)_18:1(9Z)_18:2(9Z,12Z)) [plastoglobuli]. phytyl ester synthase (EC 2.3.1.-), encoded by ATTsu_0_3G35850.
- [FA0705] CoA 16:1(7Z) [cis-hexadec-7-enoyl-CoA] [chloroplastMembrane] + [GL0201] DG(18:2(9Z,12Z)/18:2(9Z,12Z)) [chloroplastMembrane] + 0.459252 prot_G00261 [chloroplast] => CoA [chloroplast] + [GL0301] TG(16:1(7Z)_18:2(9Z,12Z)_18:2(9Z,12Z)) [plastoglobuli]. phytyl ester synthase (EC 2.3.1.-), encoded by ATTsu_0_1G50020.
- [FA0705] CoA 16:1(7Z) [cis-hexadec-7-enoyl-CoA] [chloroplastMembrane] + [GL0201] DG(18:2(9Z,12Z)/18:2(9Z,12Z)) [chloroplastMembrane] + 0.461925 prot_G00900 [chloroplast] => CoA [chloroplast] + [GL0301] TG(16:1(7Z)_18:2(9Z,12Z)_18:2(9Z,12Z)) [plastoglobuli]. phytyl ester synthase (EC 2.3.1.-), encoded by ATTsu_0_3G35850.
- [FA0705] CoA 16:1(7Z) [cis-hexadec-7-enoyl-CoA] [chloroplastMembrane] + [GL0201] DG(18:3(9Z,12Z,15Z)/18:3(9Z,12Z,15Z)) [chloroplastMembrane] + 0.459252 prot_G00261 [chloroplast] => CoA [chloroplast] + [GL0301] TG(18:3(9Z,12Z,15Z)/18:3(9Z,12Z,15Z)/16:1(7Z)) [plastoglobuli]. phytyl ester synthase (EC 2.3.1.-), encoded by ATTsu_0_1G50020.
- [FA0705] CoA 16:1(7Z) [cis-hexadec-7-enoyl-CoA] [chloroplastMembrane] + [GL0201] DG(18:3(9Z,12Z,15Z)/18:3(9Z,12Z,15Z)) [chloroplastMembrane] + 0.461925 prot_G00900 [chloroplast] => CoA [chloroplast] + [GL0301] TG(18:3(9Z,12Z,15Z)/18:3(9Z,12Z,15Z)/16:1(7Z)) [plastoglobuli]. phytyl ester synthase (EC 2.3.1.-), encoded by ATTsu_0_3G35850.
- [FA0705] CoA 16:2(7Z,10Z) [(7Z,10Z)-Hexadecadienoyl-CoA] [chloroplastMembrane] + [GL0201] DG(16:0/16:0) [chloroplastMembrane] + 0.459252 prot_G00261 [chloroplast] => CoA [chloroplast] + [GL0301] TG(16:0/16:0/16:2(7Z,10Z)) [plastoglobuli]. phytyl ester synthase (EC 2.3.1.-), encoded by ATTsu_0_1G50020.
- [FA0705] CoA 16:2(7Z,10Z) [(7Z,10Z)-Hexadecadienoyl-CoA] [chloroplastMembrane] + [GL0201] DG(16:0/16:0) [chloroplastMembrane] + 0.461925 prot_G00900 [chloroplast] => CoA [chloroplast] + [GL0301] TG(16:0/16:0/16:2(7Z,10Z)) [plastoglobuli]. phytyl ester synthase (EC 2.3.1.-), encoded by ATTsu_0_3G35850.
- [FA0706] 16:0-acp [Hexadecanoyl-[acyl-carrier-protein]] [chloroplast] + [GL0201] DG(16:1(7Z)/16:1(7Z)) [chloroplastMembrane] + 0.459252 prot_G00261 [chloroplast] => holo-[acyl-carrier-protein] [chloroplast] + [GL0301] TG(16:0_16:1(7Z)_16:1(7Z)) [plastoglobuli]. phytyl ester synthase (EC 2.3.1.-), encoded by ATTsu_0_1G50020.
- [FA0706] 16:0-acp [Hexadecanoyl-[acyl-carrier-protein]] [chloroplast] + [GL0201] DG(16:1(7Z)/16:1(7Z)) [chloroplastMembrane] + 0.461925 prot_G00900 [chloroplast] => holo-[acyl-carrier-protein] [chloroplast] + [GL0301] TG(16:0_16:1(7Z)_16:1(7Z)) [plastoglobuli]. phytyl ester synthase (EC 2.3.1.-), encoded by ATTsu_0_3G35850.
- [FA0705] CoA 16:2(7Z,10Z) [(7Z,10Z)-Hexadecadienoyl-CoA] [chloroplastMembrane] + [GL0201] DG(16:1(7Z)_16:0) [chloroplastMembrane] + 0.459252 prot_G00261 [chloroplast] => CoA [chloroplast] + [GL0301] TG(16:0_16:1(7Z)_16:2(7Z,10Z)) [plastoglobuli]. phytyl ester synthase (EC 2.3.1.-), encoded by ATTsu_0_1G50020.
- [FA0705] CoA 16:2(7Z,10Z) [(7Z,10Z)-Hexadecadienoyl-CoA] [chloroplastMembrane] + [GL0201] DG(16:1(7Z)_16:0) [chloroplastMembrane] + 0.461925 prot_G00900 [chloroplast] => CoA [chloroplast] + [GL0301] TG(16:0_16:1(7Z)_16:2(7Z,10Z)) [plastoglobuli]. phytyl ester synthase (EC 2.3.1.-), encoded by ATTsu_0_3G35850.
- [FA0705] CoA 16:2(7Z,10Z) [(7Z,10Z)-Hexadecadienoyl-CoA] [chloroplastMembrane] + [GL0201] DG(16:1(7Z)/16:1(7Z)) [chloroplastMembrane] + 0.459252 prot_G00261 [chloroplast] => CoA [chloroplast] + [GL0301] TG(16:1(7Z)_16:1(7Z)_16:2(7Z,10Z)) [plastoglobuli]. phytyl ester synthase (EC 2.3.1.-), encoded by ATTsu_0_1G50020.
- [FA0705] CoA 16:2(7Z,10Z) [(7Z,10Z)-Hexadecadienoyl-CoA] [chloroplastMembrane] + [GL0201] DG(16:1(7Z)/16:1(7Z)) [chloroplastMembrane] + 0.461925 prot_G00900 [chloroplast] => CoA [chloroplast] + [GL0301] TG(16:1(7Z)_16:1(7Z)_16:2(7Z,10Z)) [plastoglobuli]. phytyl ester synthase (EC 2.3.1.-), encoded by ATTsu_0_3G35850.
- [FA0705] CoA 16:2(7Z,10Z) [(7Z,10Z)-Hexadecadienoyl-CoA] [chloroplastMembrane] + [GL0201] DG(16:1(7Z)_16:2(7Z,10Z)) [chloroplastMembrane] + 0.459252 prot_G00261 [chloroplast] => CoA [chloroplast] + [GL0301] TG(16:1(7Z)_16:2(7Z,10Z)_16:2(7Z,10Z)) [plastoglobuli]. phytyl ester synthase (EC 2.3.1.-), encoded by ATTsu_0_1G50020.
- [FA0705] CoA 16:2(7Z,10Z) [(7Z,10Z)-Hexadecadienoyl-CoA] [chloroplastMembrane] + [GL0201] DG(16:1(7Z)_16:2(7Z,10Z)) [chloroplastMembrane] + 0.461925 prot_G00900 [chloroplast] => CoA [chloroplast] + [GL0301] TG(16:1(7Z)_16:2(7Z,10Z)_16:2(7Z,10Z)) [plastoglobuli]. phytyl ester synthase (EC 2.3.1.-), encoded by ATTsu_0_3G35850.
- [FA0705] CoA 16:2(7Z,10Z) [(7Z,10Z)-Hexadecadienoyl-CoA] [chloroplastMembrane] + [GL0201] DG(16:2(7Z,10Z)/16:2(7Z,10Z)) [chloroplastMembrane] + 0.459252 prot_G00261 [chloroplast] => CoA [chloroplast] + [GL0301] TG(16:2(7Z,10Z)/16:2(7Z,10Z)/16:2(7Z,10Z)) [plastoglobuli]. phytyl ester synthase (EC 2.3.1.-), encoded by ATTsu_0_1G50020.
- [FA0705] CoA 16:2(7Z,10Z) [(7Z,10Z)-Hexadecadienoyl-CoA] [chloroplastMembrane] + [GL0201] DG(16:2(7Z,10Z)/16:2(7Z,10Z)) [chloroplastMembrane] + 0.461925 prot_G00900 [chloroplast] => CoA [chloroplast] + [GL0301] TG(16:2(7Z,10Z)/16:2(7Z,10Z)/16:2(7Z,10Z)) [plastoglobuli]. phytyl ester synthase (EC 2.3.1.-), encoded by ATTsu_0_3G35850.
- [FA0705] CoA 16:2(7Z,10Z) [(7Z,10Z)-Hexadecadienoyl-CoA] [chloroplastMembrane] + [GL0201] DG(18:1(9Z)/16:0), prokaryotic [chloroplastMembrane] + 0.459252 prot_G00261 [chloroplast] => CoA [chloroplast] + [GL0301] TG(16:0_16:2(7Z,10Z)_18:1(9Z)) [plastoglobuli]. phytyl ester synthase (EC 2.3.1.-), encoded by ATTsu_0_1G50020.
- [FA0705] CoA 16:2(7Z,10Z) [(7Z,10Z)-Hexadecadienoyl-CoA] [chloroplastMembrane] + [GL0201] DG(18:1(9Z)/16:0), prokaryotic [chloroplastMembrane] + 0.461925 prot_G00900 [chloroplast] => CoA [chloroplast] + [GL0301] TG(16:0_16:2(7Z,10Z)_18:1(9Z)) [plastoglobuli]. phytyl ester synthase (EC 2.3.1.-), encoded by ATTsu_0_3G35850.
- [FA0705] CoA 16:2(7Z,10Z) [(7Z,10Z)-Hexadecadienoyl-CoA] [chloroplastMembrane] + [GL0201] DG(18:1(9Z)/16:1(7Z)), prokaryotic [chloroplastMembrane] + 0.459252 prot_G00261 [chloroplast] => CoA [chloroplast] + [GL0301] TG(16:1(7Z)_16:2(7Z,10Z)_18:1(9Z)) [plastoglobuli]. phytyl ester synthase (EC 2.3.1.-), encoded by ATTsu_0_1G50020.
- [FA0705] CoA 16:2(7Z,10Z) [(7Z,10Z)-Hexadecadienoyl-CoA] [chloroplastMembrane] + [GL0201] DG(18:1(9Z)/16:1(7Z)), prokaryotic [chloroplastMembrane] + 0.461925 prot_G00900 [chloroplast] => CoA [chloroplast] + [GL0301] TG(16:1(7Z)_16:2(7Z,10Z)_18:1(9Z)) [plastoglobuli]. phytyl ester synthase (EC 2.3.1.-), encoded by ATTsu_0_3G35850.
- [FA0705] CoA 16:2(7Z,10Z) [(7Z,10Z)-Hexadecadienoyl-CoA] [chloroplastMembrane] + [GL0201] DG(16:0/18:3(9Z,12Z,15Z)), eukaryotic [chloroplastMembrane] + 0.459252 prot_G00261 [chloroplast] => CoA [chloroplast] + [GL0301] TG(16:0_16:2(7Z,10Z)_18:3(9Z,12Z,15Z)) [plastoglobuli]. phytyl ester synthase (EC 2.3.1.-), encoded by ATTsu_0_1G50020.
- [FA0705] CoA 16:2(7Z,10Z) [(7Z,10Z)-Hexadecadienoyl-CoA] [chloroplastMembrane] + [GL0201] DG(16:0/18:3(9Z,12Z,15Z)), eukaryotic [chloroplastMembrane] + 0.461925 prot_G00900 [chloroplast] => CoA [chloroplast] + [GL0301] TG(16:0_16:2(7Z,10Z)_18:3(9Z,12Z,15Z)) [plastoglobuli]. phytyl ester synthase (EC 2.3.1.-), encoded by ATTsu_0_3G35850.
- [FA0705] CoA 16:2(7Z,10Z) [(7Z,10Z)-Hexadecadienoyl-CoA] [chloroplastMembrane] + [GL0201] DG(18:1(9Z)/16:2(7Z,10Z)), prokaryotic [chloroplastMembrane] + 0.459252 prot_G00261 [chloroplast] => CoA [chloroplast] + [GL0301] TG(16:2(7Z,10Z)_16:2(7Z,10Z)_18:1(9Z)) [plastoglobuli]. phytyl ester synthase (EC 2.3.1.-), encoded by ATTsu_0_1G50020.
- [FA0705] CoA 16:2(7Z,10Z) [(7Z,10Z)-Hexadecadienoyl-CoA] [chloroplastMembrane] + [GL0201] DG(18:1(9Z)/16:2(7Z,10Z)), prokaryotic [chloroplastMembrane] + 0.461925 prot_G00900 [chloroplast] => CoA [chloroplast] + [GL0301] TG(16:2(7Z,10Z)_16:2(7Z,10Z)_18:1(9Z)) [plastoglobuli]. phytyl ester synthase (EC 2.3.1.-), encoded by ATTsu_0_3G35850.
- [FA0706] 16:0-acp [Hexadecanoyl-[acyl-carrier-protein]] [chloroplast] + [GL0201] DG(16:1(7Z)_16:2(7Z,10Z)) [chloroplastMembrane] + 0.459252 prot_G00261 [chloroplast] => holo-[acyl-carrier-protein] [chloroplast] + [GL0301] TG(16:0_16:1(7Z)_16:2(7Z,10Z)) [plastoglobuli]. phytyl ester synthase (EC 2.3.1.-), encoded by ATTsu_0_1G50020.
- [FA0706] 16:0-acp [Hexadecanoyl-[acyl-carrier-protein]] [chloroplast] + [GL0201] DG(16:1(7Z)_16:2(7Z,10Z)) [chloroplastMembrane] + 0.461925 prot_G00900 [chloroplast] => holo-[acyl-carrier-protein] [chloroplast] + [GL0301] TG(16:0_16:1(7Z)_16:2(7Z,10Z)) [plastoglobuli]. phytyl ester synthase (EC 2.3.1.-), encoded by ATTsu_0_3G35850.
- [FA0705] CoA 16:2(7Z,10Z) [(7Z,10Z)-Hexadecadienoyl-CoA] [chloroplastMembrane] + [GL0201] DG(18:2(9Z,12Z)/16:2(7Z,10Z)), prokaryotic [chloroplastMembrane] + 0.459252 prot_G00261 [chloroplast] => CoA [chloroplast] + [GL0301] TG(16:2(7Z,10Z)_16:2(7Z,10Z)_18:2(9Z,12Z)) [plastoglobuli]. phytyl ester synthase (EC 2.3.1.-), encoded by ATTsu_0_1G50020.
- [FA0705] CoA 16:2(7Z,10Z) [(7Z,10Z)-Hexadecadienoyl-CoA] [chloroplastMembrane] + [GL0201] DG(18:2(9Z,12Z)/16:2(7Z,10Z)), prokaryotic [chloroplastMembrane] + 0.461925 prot_G00900 [chloroplast] => CoA [chloroplast] + [GL0301] TG(16:2(7Z,10Z)_16:2(7Z,10Z)_18:2(9Z,12Z)) [plastoglobuli]. phytyl ester synthase (EC 2.3.1.-), encoded by ATTsu_0_3G35850.
- [FA0705] CoA 16:2(7Z,10Z) [(7Z,10Z)-Hexadecadienoyl-CoA] [chloroplastMembrane] + [GL0201] DG(18:2(9Z,12Z)/16:3(7Z,10Z,13Z)), prokaryotic [chloroplastMembrane] + 0.459252 prot_G00261 [chloroplast] => CoA [chloroplast] + [GL0301] TG(16:2(7Z,10Z)_16:3(7Z,10Z,13Z)_18:2(9Z,12Z)) [plastoglobuli]. phytyl ester synthase (EC 2.3.1.-), encoded by ATTsu_0_1G50020.
- [FA0705] CoA 16:2(7Z,10Z) [(7Z,10Z)-Hexadecadienoyl-CoA] [chloroplastMembrane] + [GL0201] DG(18:2(9Z,12Z)/16:3(7Z,10Z,13Z)), prokaryotic [chloroplastMembrane] + 0.461925 prot_G00900 [chloroplast] => CoA [chloroplast] + [GL0301] TG(16:2(7Z,10Z)_16:3(7Z,10Z,13Z)_18:2(9Z,12Z)) [plastoglobuli]. phytyl ester synthase (EC 2.3.1.-), encoded by ATTsu_0_3G35850.
- [FA0705] CoA 16:2(7Z,10Z) [(7Z,10Z)-Hexadecadienoyl-CoA] [chloroplastMembrane] + [GL0201] DG(18:3(9Z,12Z,15Z)/16:2(7Z,10Z)), prokaryotic [chloroplastMembrane] + 0.459252 prot_G00261 [chloroplast] => CoA [chloroplast] + [GL0301] TG(16:2(7Z,10Z)_16:2(7Z,10Z)_18:3(9Z,12Z,15Z)) [plastoglobuli]. phytyl ester synthase (EC 2.3.1.-), encoded by ATTsu_0_1G50020.
- [FA0705] CoA 16:2(7Z,10Z) [(7Z,10Z)-Hexadecadienoyl-CoA] [chloroplastMembrane] + [GL0201] DG(18:3(9Z,12Z,15Z)/16:2(7Z,10Z)), prokaryotic [chloroplastMembrane] + 0.461925 prot_G00900 [chloroplast] => CoA [chloroplast] + [GL0301] TG(16:2(7Z,10Z)_16:2(7Z,10Z)_18:3(9Z,12Z,15Z)) [plastoglobuli]. phytyl ester synthase (EC 2.3.1.-), encoded by ATTsu_0_3G35850.
- [FA0705] CoA 16:2(7Z,10Z) [(7Z,10Z)-Hexadecadienoyl-CoA] [chloroplastMembrane] + [GL0201] DG(18:3(9Z,12Z,15Z)/16:3(7Z,10Z,13Z)), prokaryotic [chloroplastMembrane] + 0.459252 prot_G00261 [chloroplast] => CoA [chloroplast] + [GL0301] TG(16:2(7Z,10Z)_16:3(7Z,10Z,13Z)_18:3(9Z,12Z,15Z)) [plastoglobuli]. phytyl ester synthase (EC 2.3.1.-), encoded by ATTsu_0_1G50020.
- [FA0705] CoA 16:2(7Z,10Z) [(7Z,10Z)-Hexadecadienoyl-CoA] [chloroplastMembrane] + [GL0201] DG(18:3(9Z,12Z,15Z)/16:3(7Z,10Z,13Z)), prokaryotic [chloroplastMembrane] + 0.461925 prot_G00900 [chloroplast] => CoA [chloroplast] + [GL0301] TG(16:2(7Z,10Z)_16:3(7Z,10Z,13Z)_18:3(9Z,12Z,15Z)) [plastoglobuli]. phytyl ester synthase (EC 2.3.1.-), encoded by ATTsu_0_3G35850.
- [FA0705] CoA 16:2(7Z,10Z) [(7Z,10Z)-Hexadecadienoyl-CoA] [chloroplastMembrane] + [GL0201] DG(18:1(9Z)_18:2(9Z,12Z)) [chloroplastMembrane] + 0.459252 prot_G00261 [chloroplast] => CoA [chloroplast] + [GL0301] TG(16:2(7Z,10Z)_18:1(9Z)_18:2(9Z,12Z)) [plastoglobuli]. phytyl ester synthase (EC 2.3.1.-), encoded by ATTsu_0_1G50020.
- [FA0705] CoA 16:2(7Z,10Z) [(7Z,10Z)-Hexadecadienoyl-CoA] [chloroplastMembrane] + [GL0201] DG(18:1(9Z)_18:2(9Z,12Z)) [chloroplastMembrane] + 0.461925 prot_G00900 [chloroplast] => CoA [chloroplast] + [GL0301] TG(16:2(7Z,10Z)_18:1(9Z)_18:2(9Z,12Z)) [plastoglobuli]. phytyl ester synthase (EC 2.3.1.-), encoded by ATTsu_0_3G35850.
- [FA0705] CoA 16:2(7Z,10Z) [(7Z,10Z)-Hexadecadienoyl-CoA] [chloroplastMembrane] + [GL0201] DG(18:2(9Z,12Z)/18:2(9Z,12Z)) [chloroplastMembrane] + 0.459252 prot_G00261 [chloroplast] => CoA [chloroplast] + [GL0301] TG(16:2(7Z,10Z)_18:2(9Z,12Z)_18:2(9Z,12Z)) [plastoglobuli]. phytyl ester synthase (EC 2.3.1.-), encoded by ATTsu_0_1G50020.
- [FA0705] CoA 16:2(7Z,10Z) [(7Z,10Z)-Hexadecadienoyl-CoA] [chloroplastMembrane] + [GL0201] DG(18:2(9Z,12Z)/18:2(9Z,12Z)) [chloroplastMembrane] + 0.461925 prot_G00900 [chloroplast] => CoA [chloroplast] + [GL0301] TG(16:2(7Z,10Z)_18:2(9Z,12Z)_18:2(9Z,12Z)) [plastoglobuli]. phytyl ester synthase (EC 2.3.1.-), encoded by ATTsu_0_3G35850.
- [FA0705] CoA 16:2(7Z,10Z) [(7Z,10Z)-Hexadecadienoyl-CoA] [chloroplastMembrane] + [GL0201] DG(18:3(9Z,12Z,15Z)/18:3(9Z,12Z,15Z)) [chloroplastMembrane] + 0.459252 prot_G00261 [chloroplast] => CoA [chloroplast] + [GL0301] TG(16:2(7Z,10Z)_18:3(9Z,12Z,15Z)_18:3(9Z,12Z,15Z)) [plastoglobuli]. phytyl ester synthase (EC 2.3.1.-), encoded by ATTsu_0_1G50020.
- [FA0705] CoA 16:2(7Z,10Z) [(7Z,10Z)-Hexadecadienoyl-CoA] [chloroplastMembrane] + [GL0201] DG(18:3(9Z,12Z,15Z)/18:3(9Z,12Z,15Z)) [chloroplastMembrane] + 0.461925 prot_G00900 [chloroplast] => CoA [chloroplast] + [GL0301] TG(16:2(7Z,10Z)_18:3(9Z,12Z,15Z)_18:3(9Z,12Z,15Z)) [plastoglobuli]. phytyl ester synthase (EC 2.3.1.-), encoded by ATTsu_0_3G35850.
- [FA0705] CoA 16:3(7Z,10Z,13Z) [(7Z,10Z,13Z)-Hexadecatrienoyl-CoA] [chloroplastMembrane] + [GL0201] DG(16:0/16:0) [chloroplastMembrane] + 0.459252 prot_G00261 [chloroplast] => CoA [chloroplast] + [GL0301] TG(16:0/16:0/16:3(7Z,10Z,13Z)) [plastoglobuli]. phytyl ester synthase (EC 2.3.1.-), encoded by ATTsu_0_1G50020.
- [FA0705] CoA 16:3(7Z,10Z,13Z) [(7Z,10Z,13Z)-Hexadecatrienoyl-CoA] [chloroplastMembrane] + [GL0201] DG(16:0/16:0) [chloroplastMembrane] + 0.461925 prot_G00900 [chloroplast] => CoA [chloroplast] + [GL0301] TG(16:0/16:0/16:3(7Z,10Z,13Z)) [plastoglobuli]. phytyl ester synthase (EC 2.3.1.-), encoded by ATTsu_0_3G35850.
- [FA0705] CoA 16:3(7Z,10Z,13Z) [(7Z,10Z,13Z)-Hexadecatrienoyl-CoA] [chloroplastMembrane] + [GL0201] DG(16:1(7Z)_16:0) [chloroplastMembrane] + 0.459252 prot_G00261 [chloroplast] => CoA [chloroplast] + [GL0301] TG(16:1(7Z)/16:0/16:3(7Z,10Z,13Z)) [plastoglobuli]. phytyl ester synthase (EC 2.3.1.-), encoded by ATTsu_0_1G50020.
- [FA0705] CoA 16:3(7Z,10Z,13Z) [(7Z,10Z,13Z)-Hexadecatrienoyl-CoA] [chloroplastMembrane] + [GL0201] DG(16:1(7Z)_16:0) [chloroplastMembrane] + 0.461925 prot_G00900 [chloroplast] => CoA [chloroplast] + [GL0301] TG(16:1(7Z)/16:0/16:3(7Z,10Z,13Z)) [plastoglobuli]. phytyl ester synthase (EC 2.3.1.-), encoded by ATTsu_0_3G35850.
- [FA0706] 16:0-acp [Hexadecanoyl-[acyl-carrier-protein]] [chloroplast] + [GL0201] DG(16:2(7Z,10Z)/16:2(7Z,10Z)) [chloroplastMembrane] + 0.459252 prot_G00261 [chloroplast] => holo-[acyl-carrier-protein] [chloroplast] + [GL0301] TG(16:2(7Z,10Z)/16:2(7Z,10Z)/16:0) [plastoglobuli]. phytyl ester synthase (EC 2.3.1.-), encoded by ATTsu_0_1G50020.
- [FA0706] 16:0-acp [Hexadecanoyl-[acyl-carrier-protein]] [chloroplast] + [GL0201] DG(16:2(7Z,10Z)/16:2(7Z,10Z)) [chloroplastMembrane] + 0.461925 prot_G00900 [chloroplast] => holo-[acyl-carrier-protein] [chloroplast] + [GL0301] TG(16:2(7Z,10Z)/16:2(7Z,10Z)/16:0) [plastoglobuli]. phytyl ester synthase (EC 2.3.1.-), encoded by ATTsu_0_3G35850.
- [FA0705] CoA 16:3(7Z,10Z,13Z) [(7Z,10Z,13Z)-Hexadecatrienoyl-CoA] [chloroplastMembrane] + [GL0201] DG(16:1(7Z)/16:1(7Z)) [chloroplastMembrane] + 0.459252 prot_G00261 [chloroplast] => CoA [chloroplast] + [GL0301] TG(16:1(7Z)/16:1(7Z)/16:3(7Z,10Z,13Z)) [plastoglobuli]. phytyl ester synthase (EC 2.3.1.-), encoded by ATTsu_0_1G50020.
- [FA0705] CoA 16:3(7Z,10Z,13Z) [(7Z,10Z,13Z)-Hexadecatrienoyl-CoA] [chloroplastMembrane] + [GL0201] DG(16:1(7Z)/16:1(7Z)) [chloroplastMembrane] + 0.461925 prot_G00900 [chloroplast] => CoA [chloroplast] + [GL0301] TG(16:1(7Z)/16:1(7Z)/16:3(7Z,10Z,13Z)) [plastoglobuli]. phytyl ester synthase (EC 2.3.1.-), encoded by ATTsu_0_3G35850.
- [FA0705] CoA 16:3(7Z,10Z,13Z) [(7Z,10Z,13Z)-Hexadecatrienoyl-CoA] [chloroplastMembrane] + [GL0201] DG(16:1(7Z)_16:2(7Z,10Z)) [chloroplastMembrane] + 0.459252 prot_G00261 [chloroplast] => CoA [chloroplast] + [GL0301] TG(16:1(7Z)_16:2(7Z,10Z)_16:3(7Z,10Z,13Z)) [plastoglobuli]. phytyl ester synthase (EC 2.3.1.-), encoded by ATTsu_0_1G50020.
- [FA0705] CoA 16:3(7Z,10Z,13Z) [(7Z,10Z,13Z)-Hexadecatrienoyl-CoA] [chloroplastMembrane] + [GL0201] DG(16:1(7Z)_16:2(7Z,10Z)) [chloroplastMembrane] + 0.461925 prot_G00900 [chloroplast] => CoA [chloroplast] + [GL0301] TG(16:1(7Z)_16:2(7Z,10Z)_16:3(7Z,10Z,13Z)) [plastoglobuli]. phytyl ester synthase (EC 2.3.1.-), encoded by ATTsu_0_3G35850.
- [FA0705] CoA 16:3(7Z,10Z,13Z) [(7Z,10Z,13Z)-Hexadecatrienoyl-CoA] [chloroplastMembrane] + [GL0201] DG(16:2(7Z,10Z)/16:2(7Z,10Z)) [chloroplastMembrane] + 0.459252 prot_G00261 [chloroplast] => CoA [chloroplast] + [GL0301] TG(16:2(7Z,10Z)_16:2(7Z,10Z)_16:3(7Z,10Z,13Z)) [plastoglobuli]. phytyl ester synthase (EC 2.3.1.-), encoded by ATTsu_0_1G50020.
- [FA0705] CoA 16:3(7Z,10Z,13Z) [(7Z,10Z,13Z)-Hexadecatrienoyl-CoA] [chloroplastMembrane] + [GL0201] DG(16:2(7Z,10Z)/16:2(7Z,10Z)) [chloroplastMembrane] + 0.461925 prot_G00900 [chloroplast] => CoA [chloroplast] + [GL0301] TG(16:2(7Z,10Z)_16:2(7Z,10Z)_16:3(7Z,10Z,13Z)) [plastoglobuli]. phytyl ester synthase (EC 2.3.1.-), encoded by ATTsu_0_3G35850.
- [FA0705] CoA 16:3(7Z,10Z,13Z) [(7Z,10Z,13Z)-Hexadecatrienoyl-CoA] [chloroplastMembrane] + [GL0201] DG(18:1(9Z)/16:0), prokaryotic [chloroplastMembrane] + 0.459252 prot_G00261 [chloroplast] => CoA [chloroplast] + [GL0301] TG(18:1(9Z)/16:0/16:3(7Z,10Z,13Z)) [plastoglobuli]. phytyl ester synthase (EC 2.3.1.-), encoded by ATTsu_0_1G50020.
- [FA0705] CoA 16:3(7Z,10Z,13Z) [(7Z,10Z,13Z)-Hexadecatrienoyl-CoA] [chloroplastMembrane] + [GL0201] DG(18:1(9Z)/16:0), prokaryotic [chloroplastMembrane] + 0.461925 prot_G00900 [chloroplast] => CoA [chloroplast] + [GL0301] TG(18:1(9Z)/16:0/16:3(7Z,10Z,13Z)) [plastoglobuli]. phytyl ester synthase (EC 2.3.1.-), encoded by ATTsu_0_3G35850.
- [FA0705] CoA 16:3(7Z,10Z,13Z) [(7Z,10Z,13Z)-Hexadecatrienoyl-CoA] [chloroplastMembrane] + [GL0201] DG(18:1(9Z)/16:1(7Z)), prokaryotic [chloroplastMembrane] + 0.459252 prot_G00261 [chloroplast] => CoA [chloroplast] + [GL0301] TG(18:1(9Z)/16:1(7Z)/16:3(7Z,10Z,13Z)) [plastoglobuli]. phytyl ester synthase (EC 2.3.1.-), encoded by ATTsu_0_1G50020.
- [FA0705] CoA 16:3(7Z,10Z,13Z) [(7Z,10Z,13Z)-Hexadecatrienoyl-CoA] [chloroplastMembrane] + [GL0201] DG(18:1(9Z)/16:1(7Z)), prokaryotic [chloroplastMembrane] + 0.461925 prot_G00900 [chloroplast] => CoA [chloroplast] + [GL0301] TG(18:1(9Z)/16:1(7Z)/16:3(7Z,10Z,13Z)) [plastoglobuli]. phytyl ester synthase (EC 2.3.1.-), encoded by ATTsu_0_3G35850.
- [FA0705] CoA 16:3(7Z,10Z,13Z) [(7Z,10Z,13Z)-Hexadecatrienoyl-CoA] [chloroplastMembrane] + [GL0201] DG(16:0/18:3(9Z,12Z,15Z)), eukaryotic [chloroplastMembrane] + 0.459252 prot_G00261 [chloroplast] => CoA [chloroplast] + [GL0301] TG(16:0_16:3(7Z,10Z,13Z)_18:3(9Z,12Z,15Z)) [plastoglobuli]. phytyl ester synthase (EC 2.3.1.-), encoded by ATTsu_0_1G50020.
- [FA0705] CoA 16:3(7Z,10Z,13Z) [(7Z,10Z,13Z)-Hexadecatrienoyl-CoA] [chloroplastMembrane] + [GL0201] DG(16:0/18:3(9Z,12Z,15Z)), eukaryotic [chloroplastMembrane] + 0.461925 prot_G00900 [chloroplast] => CoA [chloroplast] + [GL0301] TG(16:0_16:3(7Z,10Z,13Z)_18:3(9Z,12Z,15Z)) [plastoglobuli]. phytyl ester synthase (EC 2.3.1.-), encoded by ATTsu_0_3G35850.
- [FA0705] CoA 16:3(7Z,10Z,13Z) [(7Z,10Z,13Z)-Hexadecatrienoyl-CoA] [chloroplastMembrane] + [GL0201] DG(18:1(9Z)/16:2(7Z,10Z)), prokaryotic [chloroplastMembrane] + 0.459252 prot_G00261 [chloroplast] => CoA [chloroplast] + [GL0301] TG(16:2(7Z,10Z)_16:3(7Z,10Z,13Z)_18:1(9Z)) [plastoglobuli]. phytyl ester synthase (EC 2.3.1.-), encoded by ATTsu_0_1G50020.
- [FA0705] CoA 16:3(7Z,10Z,13Z) [(7Z,10Z,13Z)-Hexadecatrienoyl-CoA] [chloroplastMembrane] + [GL0201] DG(18:1(9Z)/16:2(7Z,10Z)), prokaryotic [chloroplastMembrane] + 0.461925 prot_G00900 [chloroplast] => CoA [chloroplast] + [GL0301] TG(16:2(7Z,10Z)_16:3(7Z,10Z,13Z)_18:1(9Z)) [plastoglobuli]. phytyl ester synthase (EC 2.3.1.-), encoded by ATTsu_0_3G35850.
- [FA0705] CoA 16:3(7Z,10Z,13Z) [(7Z,10Z,13Z)-Hexadecatrienoyl-CoA] [chloroplastMembrane] + [GL0201] DG(18:2(9Z,12Z)/16:2(7Z,10Z)), prokaryotic [chloroplastMembrane] + 0.459252 prot_G00261 [chloroplast] => CoA [chloroplast] + [GL0301] TG(16:2(7Z,10Z)_16:3(7Z,10Z,13Z)_18:2(9Z,12Z)) [plastoglobuli]. phytyl ester synthase (EC 2.3.1.-), encoded by ATTsu_0_1G50020.
- [FA0705] CoA 16:3(7Z,10Z,13Z) [(7Z,10Z,13Z)-Hexadecatrienoyl-CoA] [chloroplastMembrane] + [GL0201] DG(18:2(9Z,12Z)/16:2(7Z,10Z)), prokaryotic [chloroplastMembrane] + 0.461925 prot_G00900 [chloroplast] => CoA [chloroplast] + [GL0301] TG(16:2(7Z,10Z)_16:3(7Z,10Z,13Z)_18:2(9Z,12Z)) [plastoglobuli]. phytyl ester synthase (EC 2.3.1.-), encoded by ATTsu_0_3G35850.
- [FA0705] CoA 16:3(7Z,10Z,13Z) [(7Z,10Z,13Z)-Hexadecatrienoyl-CoA] [chloroplastMembrane] + [GL0201] DG(18:2(9Z,12Z)/16:3(7Z,10Z,13Z)), prokaryotic [chloroplastMembrane] + 0.459252 prot_G00261 [chloroplast] => CoA [chloroplast] + [GL0301] TG(18:2(9Z,12Z)/16:3(7Z,10Z,13Z)/16:3(7Z,10Z,13Z)) [plastoglobuli]. phytyl ester synthase (EC 2.3.1.-), encoded by ATTsu_0_1G50020.
- [FA0705] CoA 16:3(7Z,10Z,13Z) [(7Z,10Z,13Z)-Hexadecatrienoyl-CoA] [chloroplastMembrane] + [GL0201] DG(18:2(9Z,12Z)/16:3(7Z,10Z,13Z)), prokaryotic [chloroplastMembrane] + 0.461925 prot_G00900 [chloroplast] => CoA [chloroplast] + [GL0301] TG(18:2(9Z,12Z)/16:3(7Z,10Z,13Z)/16:3(7Z,10Z,13Z)) [plastoglobuli]. phytyl ester synthase (EC 2.3.1.-), encoded by ATTsu_0_3G35850.
- [FA0705] CoA 16:3(7Z,10Z,13Z) [(7Z,10Z,13Z)-Hexadecatrienoyl-CoA] [chloroplastMembrane] + [GL0201] DG(18:3(9Z,12Z,15Z)/16:2(7Z,10Z)), prokaryotic [chloroplastMembrane] + 0.459252 prot_G00261 [chloroplast] => CoA [chloroplast] + [GL0301] TG(16:2(7Z,10Z)_16:3(7Z,10Z,13Z)_18:3(9Z,12Z,15Z)) [plastoglobuli]. phytyl ester synthase (EC 2.3.1.-), encoded by ATTsu_0_1G50020.
- [FA0705] CoA 16:3(7Z,10Z,13Z) [(7Z,10Z,13Z)-Hexadecatrienoyl-CoA] [chloroplastMembrane] + [GL0201] DG(18:3(9Z,12Z,15Z)/16:2(7Z,10Z)), prokaryotic [chloroplastMembrane] + 0.461925 prot_G00900 [chloroplast] => CoA [chloroplast] + [GL0301] TG(16:2(7Z,10Z)_16:3(7Z,10Z,13Z)_18:3(9Z,12Z,15Z)) [plastoglobuli]. phytyl ester synthase (EC 2.3.1.-), encoded by ATTsu_0_3G35850.
- [FA0705] CoA 16:3(7Z,10Z,13Z) [(7Z,10Z,13Z)-Hexadecatrienoyl-CoA] [chloroplastMembrane] + [GL0201] DG(18:3(9Z,12Z,15Z)/16:3(7Z,10Z,13Z)), prokaryotic [chloroplastMembrane] + 0.459252 prot_G00261 [chloroplast] => CoA [chloroplast] + [GL0301] TG(18:3(9Z,12Z,15Z)/16:3(7Z,10Z,13Z)/16:3(7Z,10Z,13Z)) [plastoglobuli]. phytyl ester synthase (EC 2.3.1.-), encoded by ATTsu_0_1G50020.
- [FA0705] CoA 16:3(7Z,10Z,13Z) [(7Z,10Z,13Z)-Hexadecatrienoyl-CoA] [chloroplastMembrane] + [GL0201] DG(18:3(9Z,12Z,15Z)/16:3(7Z,10Z,13Z)), prokaryotic [chloroplastMembrane] + 0.461925 prot_G00900 [chloroplast] => CoA [chloroplast] + [GL0301] TG(18:3(9Z,12Z,15Z)/16:3(7Z,10Z,13Z)/16:3(7Z,10Z,13Z)) [plastoglobuli]. phytyl ester synthase (EC 2.3.1.-), encoded by ATTsu_0_3G35850.
- [FA0705] CoA 16:3(7Z,10Z,13Z) [(7Z,10Z,13Z)-Hexadecatrienoyl-CoA] [chloroplastMembrane] + [GL0201] DG(18:1(9Z)_18:2(9Z,12Z)) [chloroplastMembrane] + 0.459252 prot_G00261 [chloroplast] => CoA [chloroplast] + [GL0301] TG(16:3(7Z,10Z,13Z)_18:1(9Z)_18:2(9Z,12Z)) [plastoglobuli]. phytyl ester synthase (EC 2.3.1.-), encoded by ATTsu_0_1G50020.
- [FA0705] CoA 16:3(7Z,10Z,13Z) [(7Z,10Z,13Z)-Hexadecatrienoyl-CoA] [chloroplastMembrane] + [GL0201] DG(18:1(9Z)_18:2(9Z,12Z)) [chloroplastMembrane] + 0.461925 prot_G00900 [chloroplast] => CoA [chloroplast] + [GL0301] TG(16:3(7Z,10Z,13Z)_18:1(9Z)_18:2(9Z,12Z)) [plastoglobuli]. phytyl ester synthase (EC 2.3.1.-), encoded by ATTsu_0_3G35850.
- [FA0705] CoA 16:3(7Z,10Z,13Z) [(7Z,10Z,13Z)-Hexadecatrienoyl-CoA] [chloroplastMembrane] + [GL0201] DG(18:2(9Z,12Z)/18:2(9Z,12Z)) [chloroplastMembrane] + 0.459252 prot_G00261 [chloroplast] => CoA [chloroplast] + [GL0301] TG(16:3(7Z,10Z,13Z)_18:2(9Z,12Z)_18:2(9Z,12Z)) [plastoglobuli]. phytyl ester synthase (EC 2.3.1.-), encoded by ATTsu_0_1G50020.

Subsystem: lipid remodeling, cold stress